One subsystem of ModelinRefCondition_ade (SystemsBioinformatics/cbmpy), a genome-scale metabolic model of an organism or community that the file does not name: 3 reactions.
The model file names no subsystems; reactions are grouped by the subsystem or pathway that their identifiers have in BiGG, VMH, KEGG or MetaCyc, so a group may be only a fragment of its pathway.

- NADPH + 2-C-methyl-D-erythritol 2,4-cyclodiphosphate -> H2O + NADP+ + 1-hydroxy-2-methyl-2-(E)-butenyl 4-diphosphate in the cytosol. 2C-methyl-D-erythritol 2,4 cyclodiphosphate dehydratase, no gene assigned.
- H+ + NADPH + 1-hydroxy-2-methyl-2-(E)-butenyl 4-diphosphate -> H2O + NADP+ + Isopentenyl diphosphate in the cytosol. 1-hydroxy-2-methyl-2-(E)-butenyl 4-diphosphate reductase (ipdp) (EC 1.17.1.2), no gene assigned.
- H+ + NADPH + 1-hydroxy-2-methyl-2-(E)-butenyl 4-diphosphate -> H2O + NADP+ + Dimethylallyl diphosphate in the cytosol. 1-hydroxy-2-methyl-2-(E)-butenyl 4-diphosphate reductase (dmpp) (EC 1.17.1.2), no gene assigned.

Subsystem: Terpenoid backbone biosynthesis